AGORA2 Escherichia coli E1167: Aminobenzoate degradation
Organism: Escherichia coli E1167
6 reactions and 7 genes.

1. 4 hydroxybenzoate carboxy lyase phenol forming (4HBZCL)
   4-hydroxybenzoate + proton <-> Carbon dioxide + Phenol  (cytosol)
   Genes: WP_000934939.1 or ERBG_RS15855

2. 4-Nitrophenyl phosphate phosphohydrolase (4NTPPH2), EC 3.1.3.1, 3.1.3.2, 3.1.3.41
   4-nitrophenyl phosphate(2-) + Water -> proton + hydrogenphosphate + 4-Hydroxynitrobenzene, p-Nitrophenol  (cytosol)
   Genes: ERBG_RS07575 or WP_001351506.1

3. ATP:anthranilate N-adenylyltransferase (AAT)
   anthranilate + ATP <-> N-Adenylylanthranilate + Diphosphate  (cytosol)
   Genes: ERBG_RS14065

4. 4-aminobenzoate,NADPH:oxygen oxidoreductase (1-hydroxylating, decarboxylating) (ABZOOR)
   4-Aminobenzoate + 2 proton + Nicotinamide adenine dinucleotide phosphate - reduced + O2 -> 4-Aminophenol + Carbon dioxide + Water + Nicotinamide adenine dinucleotide phosphate  (cytosol)
   Genes: ERBG_RS15115

5. 4-aminobenzoate,NADH:oxygen oxidoreductase (1-hydroxylating, decarboxylating) (ABZOR)
   4-Aminobenzoate + 2 proton + Nicotinamide adenine dinucleotide - reduced + O2 -> 4-Aminophenol + Carbon dioxide + Water + Nicotinamide adenine dinucleotide  (cytosol)
   Genes: ERBG_RS15115

6. Acylamide aminohydrolase (BZAMAH), EC 3.5.1.4
   Benzamide + Water -> benzoate + Ammonium  (cytosol)
   Genes: ERBG_RS00700

Genes: WP_000934939.1, ERBG_RS15855, ERBG_RS07575, WP_001351506.1, ERBG_RS14065, ERBG_RS15115, ERBG_RS00700